Pathway: Metabolic pathways - Bacillus paranthracis (part 4 of 7)
KEGG pathway bpan01100
Organism: Bacillus paranthracis (Prokaryotes > Bacteria > Bacilli > Bacillus)
The steps and any description are KEGG's general ones. This genome's genes are matched to them by orthology.
Only part of this genome's gene assignments is listed here.

## Heme biosynthesis, bacteria, glutamyl-tRNA => coproporphyrin III => heme (module M00926, partly present)
6) Uroporphyrinogen III <=> Coproporphyrinogen III. Reaction R03197 (hemE), as in step 7 of module M00121.
7) Coproporphyrinogen III <=> Coproporphyrin III. Coproporphyrinogen III + 3 Oxygen <=> Coproporphyrin III + 3 Hydrogen peroxide (R04178, EC 1.3.3.15). Catalysed by protoporphyrinogen/coproporphyrinogen III oxidase: hemY.
8) Coproporphyrin III <=> Fe-coproporphyrin III. Fe-coproporphyrin III + 2 H+ <=> Coproporphyrin III + Fe2+ (R11329, EC 4.99.1.9). Catalysed by protoporphyrin/coproporphyrin ferrochelatase: hemH.
9) Fe-coproporphyrin III <=> Heme. Reaction R11522.

## Thiamine biosynthesis, prokaryotes, AIR (+ DXP/glycine) => TMP/TPP (module M00895, partly present)
1) Sulfur-carrier protein <=> Adenylyl-[sulfur-carrier protein]. Sulfur-carrier protein + ATP <=> Adenylyl-[sulfur-carrier protein] + Diphosphate (R07459, EC 2.7.7.73). Catalysed by sulfur carrier protein ThiS adenylyltransferase: thiF (NLJ82_04010).
2) Adenylyl-[sulfur-carrier protein] <=> Thiocarboxy-[sulfur-carrier protein]. [Enzyme]-S-sulfanylcysteine + Adenylyl-[sulfur-carrier protein] + Reduced acceptor <=> AMP + Thiocarboxy-[sulfur-carrier protein] + [Enzyme]-cysteine + Acceptor (R07461, EC 2.8.1.4). Catalysed by tRNA uracil 4-sulfurtransferase: thiI (NLJ82_22785).
3) New starting compound: Glycine <=> Iminoglycine. Glycine + Oxygen <=> Iminoglycine + Hydrogen peroxide (R07463, EC 1.4.3.19). Catalysed by glycine oxidase: thiO (NLJ82_03995).
4) 1-Deoxy-D-xylulose 5-phosphate + Iminoglycine + Thiocarboxy-[sulfur-carrier protein] <=> 2-[(2R,5Z)-2-Carboxy-4-methylthiazol-5(2H)-ylidene]ethyl phosphate. 1-Deoxy-D-xylulose 5-phosphate + Iminoglycine + Thiocarboxy-[sulfur-carrier protein] <=> 2-[(2R,5Z)-2-Carboxy-4-methylthiazol-5(2H)-ylidene]ethyl phosphate + Sulfur-carrier protein + 2 H2O (R10247, EC 2.8.1.10). Catalysed by thiazole synthase: thiG (NLJ82_04005).
5) 2-[(2R,5Z)-2-Carboxy-4-methylthiazol-5(2H)-ylidene]ethyl phosphate <=> 2-(2-Carboxy-4-methylthiazol-5-yl)ethyl phosphate (R09977, EC 5.3.99.10). Catalysed by thiazole tautomerase (transcriptional regulator TenI): tenI (NLJ82_03990).
6) New starting compound: Aminoimidazole ribotide <=> 4-Amino-2-methyl-5-(phosphooxymethyl)pyrimidine. Aminoimidazole ribotide + S-Adenosyl-L-methionine <=> 4-Amino-2-methyl-5-(phosphooxymethyl)pyrimidine + 5'-Deoxyadenosine + L-Methionine + Formate + CO (R03472, EC 4.1.99.17). Catalysed by phosphomethylpyrimidine synthase: thiC (NLJ82_25735).
7) 4-Amino-2-methyl-5-(phosphooxymethyl)pyrimidine <=> 4-Amino-5-hydroxymethyl-2-methylpyrimidine diphosphate. Reaction R04509 (thiD), as in step 3 of module M00899.
8) 4-Amino-5-hydroxymethyl-2-methylpyrimidine diphosphate + 2-(2-Carboxy-4-methylthiazol-5-yl)ethyl phosphate <=> Thiamin monophosphate. 4-Amino-5-hydroxymethyl-2-methylpyrimidine diphosphate + 2-(2-Carboxy-4-methylthiazol-5-yl)ethyl phosphate <=> Thiamin monophosphate + Diphosphate + CO2 (R10712, EC 2.5.1.3). Catalysed by thiamine-phosphate pyrophosphorylase: thiE.
9) Thiamin monophosphate <=> Thiamin diphosphate. Reaction R00617.

## De novo pyrimidine biosynthesis, glutamine (+ PRPP) => UMP (module M00051, partly present)
1) L-Glutamine <=> Carbamoyl phosphate. 2 ATP + L-Glutamine + HCO3- + H2O <=> 2 ADP + Orthophosphate + L-Glutamate + Carbamoyl phosphate (R00575, EC 6.3.5.5). Catalysed by carbamoyl-phosphate synthase large subunit: carB (NLJ82_18830).
2) Carbamoyl phosphate <=> N-Carbamoyl-L-aspartate. Carbamoyl phosphate + L-Aspartate <=> Orthophosphate + N-Carbamoyl-L-aspartate (R01397, EC 2.1.3.2). Catalysed by aspartate carbamoyltransferase catalytic subunit: pyrB (NLJ82_18845).
3) N-Carbamoyl-L-aspartate <=> (S)-Dihydroorotate. (S)-Dihydroorotate + H2O <=> N-Carbamoyl-L-aspartate (R01993, EC 3.5.2.3). Catalysed by dihydroorotase: pyrC (NLJ82_18840).
4) (S)-Dihydroorotate <=> Orotate. (S)-Dihydroorotate + NAD+ <=> Orotate + H+ + NADH (R01869, EC 1.3.1.14). Catalysed by dihydroorotate dehydrogenase electron transfer subunit: pyrK (NLJ82_18825); dihydroorotate dehydrogenase (NAD+) catalytic subunit: pyrD (NLJ82_18820).
5) Orotate + 5-Phospho-alpha-D-ribose 1-diphosphate <=> Orotidine 5'-phosphate. Orotidine 5'-phosphate + Diphosphate <=> Orotate + 5-Phospho-alpha-D-ribose 1-diphosphate (R01870, EC 2.4.2.10). Catalysed by orotate phosphoribosyltransferase: pyrE (NLJ82_03335), pyrE (NLJ82_18810).
6) Orotidine 5'-phosphate <=> UMP. Orotidine 5'-phosphate <=> UMP + CO2 (R00965, EC 4.1.1.23). Catalysed by orotidine-5'-phosphate decarboxylase: pyrF (NLJ82_18815).

## Leucine degradation, leucine => acetoacetate + acetyl-CoA (module M00036, partly present)
1) L-Leucine <=> 4-Methyl-2-oxopentanoate. L-Leucine + 2-Oxoglutarate <=> 4-Methyl-2-oxopentanoate + L-Glutamate (R01090, EC 2.6.1.42). Catalysed by branched-chain amino acid aminotransferase: ilvE.
2) 4-Methyl-2-oxopentanoate + Enzyme N6-(lipoyl)lysine => [Dihydrolipoyllysine-residue (2-methylpropanoyl)transferase] S-(3-methylbutanoyl)dihydrolipoyllysine. 4-Methyl-2-oxopentanoate + Thiamin diphosphate <=> 3-Methyl-1-hydroxybutyl-ThPP + CO2 (R07601, EC 1.2.4.4). Catalysed by 2-oxoisovalerate dehydrogenase E1 component subunit alpha: bfmBAA (NLJ82_20240); 2-oxoisovalerate dehydrogenase E1 component subunit beta: bfmBAB (NLJ82_20235). Then: 3-Methyl-1-hydroxybutyl-ThPP + Enzyme N6-(lipoyl)lysine <=> [Dihydrolipoyllysine-residue (2-methylpropanoyl)transferase] S-(3-methylbutanoyl)dihydrolipoyllysine + Thiamin diphosphate (R07602, EC 1.2.4.4). Catalysed by 2-oxoisovalerate dehydrogenase E1 component subunit alpha: bfmBAA; 2-oxoisovalerate dehydrogenase E1 component subunit beta: bfmBAB.
3) [Dihydrolipoyllysine-residue (2-methylpropanoyl)transferase] S-(3-methylbutanoyl)dihydrolipoyllysine <=> 3-Methylbutanoyl-CoA + Enzyme N6-(dihydrolipoyl)lysine. 3-Methylbutanoyl-CoA + Enzyme N6-(dihydrolipoyl)lysine <=> CoA + [Dihydrolipoyllysine-residue (2-methylpropanoyl)transferase] S-(3-methylbutanoyl)dihydrolipoyllysine (R04097, EC 2.3.1.168). Catalysed by 2-oxoisovalerate dehydrogenase E2 component (dihydrolipoyl transacylase): NLJ82_20230.
4) Enzyme N6-(dihydrolipoyl)lysine <=> Enzyme N6-(lipoyl)lysine. Reaction R07618 (lpdA), as in step 6 of module M00009.
5) From the product of step 3: 3-Methylbutanoyl-CoA <=> 3-Methylcrotonyl-CoA. Reaction R04095.
6) 3-Methylcrotonyl-CoA <=> 3-Methylglutaconyl-CoA. Reaction R04138.
7) 3-Methylglutaconyl-CoA <=> (S)-3-Hydroxy-3-methylglutaryl-CoA. Reaction R02085.
8) (S)-3-Hydroxy-3-methylglutaryl-CoA <=> Acetoacetate. (S)-3-Hydroxy-3-methylglutaryl-CoA <=> Acetyl-CoA + Acetoacetate (R01360, EC 4.1.3.4). Catalysed by hydroxymethylglutaryl-CoA lyase: mvaB (NLJ82_12080).

## NAD biosynthesis, tryptophan => quinolinate => NAD (module M00912, partly present)
1) L-Tryptophan <=> L-Formylkynurenine. L-Tryptophan + Oxygen <=> L-Formylkynurenine (R00678, EC 1.13.11.11). Catalysed by tryptophan 2,3-dioxygenase: kynA (NLJ82_12955).
2) L-Formylkynurenine <=> L-Kynurenine. L-Formylkynurenine + H2O <=> Formate + L-Kynurenine (R01959, EC 3.5.1.9). Catalysed by arylformamidase: kynB (NLJ82_12960).
3) L-Kynurenine <=> 3-Hydroxy-L-kynurenine. Reaction R01960.
4) 3-Hydroxy-L-kynurenine <=> 3-Hydroxyanthranilate. 3-Hydroxy-L-kynurenine + H2O <=> 3-Hydroxyanthranilate + L-Alanine (R02668, EC 3.7.1.3). Catalysed by kynureninase: kynU (NLJ82_12965).
5) 3-Hydroxyanthranilate <=> 2-Amino-3-carboxymuconate semialdehyde. Reaction R02665.
6) 2-Amino-3-carboxymuconate semialdehyde <=> Quinolinate. Quinolinate + H2O <=> 2-Amino-3-carboxymuconate semialdehyde (R04293). Non-enzymatic.
7) Quinolinate <=> Nicotinate D-ribonucleotide. Reaction R03348 (nadC), as in step 3 of module M00115.
8) Nicotinate D-ribonucleotide <=> Deamino-NAD+. Reaction R03005 (nadD), as in step 4 of module M00115.
9) Deamino-NAD+ <=> NAD+. Reaction R00189 (nadE), as in step 5 of module M00115.

## Deoxyribonucleotide biosynthesis, ADP/GDP/CDP/UDP => dATP/dGTP/dCTP/dUTP (module M00053, partly present)
1) ADP <=> dADP. Reaction R02017.
2) dADP <=> dATP. ATP + dADP <=> ADP + dATP (R01137, EC 2.7.4.6). Catalysed by nucleoside-diphosphate kinase: ndk.
3) New starting compound: GDP <=> dGDP. Reaction R02019.
4) dGDP <=> dGTP. ATP + dGDP <=> ADP + dGTP (R01857, EC 2.7.4.6). Catalysed by nucleoside-diphosphate kinase: ndk.
5) New starting compound: CDP <=> dCDP. Reaction R02024.
6) dCDP <=> dCTP. ATP + dCDP <=> ADP + dCTP (R02326, EC 2.7.4.6). Catalysed by nucleoside-diphosphate kinase: ndk.
7) New starting compound: UDP <=> dUDP. Reaction R02018.
8) dUDP <=> dUTP. ATP + dUDP <=> ADP + dUTP (R02331, EC 2.7.4.6). Catalysed by nucleoside-diphosphate kinase: ndk.

## Assimilatory nitrate reduction, nitrate => ammonia (module M00531, partly present)
1) Nitrate <=> Nitrite. Nitrite + Acceptor + H2O <=> Nitrate + Reduced acceptor (R00798, EC 1.7.99.-). Catalysed by nitrate reductase / nitrite oxidoreductase, alpha subunit: NLJ82_10465; nitrate reductase / nitrite oxidoreductase, beta subunit: narH (NLJ82_10470); nitrate reductase gamma subunit: narI (NLJ82_10480).
2) Nitrite <=> Ammonia. Ammonia + 2 H2O + 6 Oxidized ferredoxin <=> Nitrite + 6 Reduced ferredoxin + 6 H+ (R00790, EC 1.7.7.1). Catalysed by ferredoxin-nitrite reductase: NLJ82_07395. Alternatively: Ammonia + 3 NAD+ + 2 H2O <=> Nitrite + 3 NADH + 3 H+ (R00787, EC 1.7.1.4). Catalysed by nitrite reductase [NAD(P)H] small subunit: nirD (NLJ82_10550); nitrite reductase [NAD(P)H] large subunit: nirB (NLJ82_10555). Alternatively: Ammonia + 3 NADP+ + 2 H2O <=> Nitrite + 3 NADPH + 3 H+ (R00789, EC 1.7.1.4). Catalysed by nitrite reductase [NAD(P)H] small subunit: nirD; nitrite reductase [NAD(P)H] large subunit: nirB.

## Molybdenum cofactor biosynthesis, GTP => molybdenum cofactor (module M00880, partly present)
1) GTP <=> (8S)-3',8-Cyclo-7,8-dihydroguanosine 5'-triphosphate. GTP + S-Adenosyl-L-methionine + Reduced acceptor <=> (8S)-3',8-Cyclo-7,8-dihydroguanosine 5'-triphosphate + 5'-Deoxyadenosine + L-Methionine + Acceptor (R09394, EC 4.1.99.22). Catalysed by GTP 3',8-cyclase: moaA (NLJ82_10490), moaA (NLJ82_16860), moaA (NLJ82_23175).
2) (8S)-3',8-Cyclo-7,8-dihydroguanosine 5'-triphosphate <=> Precursor Z. (8S)-3',8-Cyclo-7,8-dihydroguanosine 5'-triphosphate + H2O <=> Precursor Z + Diphosphate (R11372, EC 4.6.1.17). Catalysed by cyclic pyranopterin monophosphate synthase: moaC (NLJ82_23165).
3) Precursor Z <=> Molybdopterin. Precursor Z + 2 Thiocarboxy-[sulfur-carrier protein] <=> Molybdopterin + 2 Sulfur-carrier protein (R09395, EC 2.8.1.12). Catalysed by molybdopterin synthase catalytic subunit: NLJ82_10505.
4) Molybdopterin <=> Adenylated molybdopterin. Reaction R09726.
5) Adenylated molybdopterin <=> Molybdoenzyme molybdenum cofactor. Adenylated molybdopterin + Molybdate <=> Molybdoenzyme molybdenum cofactor + AMP + H2O (R09735, EC 2.10.1.1). Catalysed by molybdopterin molybdotransferase: moeA (NLJ82_10500), moeA (NLJ82_16845), moeA (NLJ82_23160).

## Pyrimidine deoxyribonucleotide biosynthesis, UDP => dTTP (module M00938, partly present)
1) UDP <=> dUDP. Reaction R02018.
2) dUDP <=> dUTP. Reaction R02331 (ndk), as in step 8 of module M00053.
3) dUTP <=> dUMP. Reaction R02100.
4) dUMP <=> dTMP. dUMP + 5,10-Methylenetetrahydrofolate <=> Dihydrofolate + dTMP (R02101, EC 2.1.1.45). Catalysed by thymidylate synthase: thyA (NLJ82_10810).
5) dTMP <=> dTDP. ATP + dTMP <=> ADP + dTDP (R02094, EC 2.7.4.9). Catalysed by dTMP kinase: tmk (NLJ82_00185).
6) dTDP <=> dTTP. ATP + dTDP <=> ADP + dTTP (R02093, EC 2.7.4.6). Catalysed by nucleoside-diphosphate kinase: ndk.

## Adenine ribonucleotide degradation, AMP => Urate (module M00958, partly present)
1) AMP <=> IMP. Reaction R00181.
2) IMP <=> Inosine. IMP + H2O <=> Inosine + Orthophosphate (R01126, EC 3.1.3.5). Catalysed by 5'-nucleotidase: NLJ82_19950; 5'-nucleotidase / UDP-sugar diphosphatase: NLJ82_14790.
3) From the substrate of step 1: AMP <=> Adenosine. AMP + H2O <=> Adenosine + Orthophosphate (R00183, EC 3.1.3.5). Catalysed by 5'-nucleotidase: NLJ82_19950; 5'-nucleotidase / UDP-sugar diphosphatase: NLJ82_14790.
4) Adenosine <=> Inosine. Adenosine + H2O <=> Inosine + Ammonia (R01560, EC 3.5.4.4). Catalysed by purine-nucleoside/S-methyl-5'-thioadenosine phosphorylase / adenosine deaminase: pgeF.
5) Inosine <=> Hypoxanthine. Inosine + Orthophosphate <=> Hypoxanthine + alpha-D-Ribose 1-phosphate (R01863, EC 2.4.2.1). Catalysed by purine-nucleoside phosphorylase: NLJ82_19880; purine-nucleoside phosphorylase: deoD (NLJ82_07585); purine-nucleoside/S-methyl-5'-thioadenosine phosphorylase / adenosine deaminase: pgeF.
6) Hypoxanthine <=> Xanthine. Reaction R01768 or R01769.
7) Xanthine <=> Urate. Reaction R02103 or R02107.

## GABA (gamma-Aminobutyrate) shunt (module M00027, partly present)
1) L-Glutamate <=> 4-Aminobutanoate. Reaction R00261.
2) 4-Aminobutanoate <=> Succinate semialdehyde. 4-Aminobutanoate + 2-Oxoglutarate <=> Succinate semialdehyde + L-Glutamate (R01648, EC 2.6.1.19). Catalysed by 4-aminobutyrate aminotransferase / (S)-3-amino-2-methylpropionate transaminase / 5-aminovalerate transaminase: gabT (NLJ82_01895).
3) Succinate semialdehyde <=> Succinate. Succinate semialdehyde + NAD+ + H2O <=> Succinate + NADH + H+ (R00713, EC 1.2.1.16). Catalysed by succinate-semialdehyde dehydrogenase / glutarate-semialdehyde dehydrogenase: gabD (NLJ82_01905). Alternatively: Succinate semialdehyde + NADP+ + H2O <=> Succinate + NADPH + H+ (R00714, EC 1.2.1.16, 1.2.1.79). Catalysed by succinate-semialdehyde dehydrogenase / glutarate-semialdehyde dehydrogenase: gabD.

## C10-C20 isoprenoid biosynthesis, bacteria (module M00364, partly present)
1) Dimethylallyl diphosphate + Isopentenyl diphosphate <=> Geranyl diphosphate. Dimethylallyl diphosphate + Isopentenyl diphosphate <=> Diphosphate + Geranyl diphosphate (R01658, EC 2.5.1.1). Catalysed by geranylgeranyl diphosphate synthase, type II: ispA (NLJ82_20315).
2) Geranyl diphosphate + Isopentenyl diphosphate <=> trans,trans-Farnesyl diphosphate. Geranyl diphosphate + Isopentenyl diphosphate <=> Diphosphate + trans,trans-Farnesyl diphosphate (R02003, EC 2.5.1.10). Catalysed by geranylgeranyl diphosphate synthase, type II: ispA.
3) trans,trans-Farnesyl diphosphate + Isopentenyl diphosphate <=> Geranylgeranyl diphosphate. trans,trans-Farnesyl diphosphate + Isopentenyl diphosphate <=> Diphosphate + Geranylgeranyl diphosphate (R02061, EC 2.5.1.29). Catalysed by geranylgeranyl diphosphate synthase, type II: ispA.

## C1-unit interconversion, prokaryotes (module M00140, partly present)
1) Tetrahydrofolate <=> 5,10-Methylenetetrahydrofolate. 5,10-Methylenetetrahydrofolate + Glycine + H2O <=> Tetrahydrofolate + L-Serine (R00945, EC 2.1.2.1). Catalysed by glycine hydroxymethyltransferase: glyA (NLJ82_26225).
2) 5,10-Methylenetetrahydrofolate <=> 5,10-Methenyltetrahydrofolate. 5,10-Methylenetetrahydrofolate + NADP+ <=> 5,10-Methenyltetrahydrofolate + NADPH (R01220, EC 1.5.1.5). Catalysed by methylenetetrahydrofolate dehydrogenase (NADP+) / methenyltetrahydrofolate cyclohydrolase: folD (NLJ82_20330).
3) 5,10-Methenyltetrahydrofolate <=> 10-Formyltetrahydrofolate. 5,10-Methenyltetrahydrofolate + H2O <=> 10-Formyltetrahydrofolate + H+ (R01655, EC 3.5.4.9). Catalysed by methylenetetrahydrofolate dehydrogenase (NADP+) / methenyltetrahydrofolate cyclohydrolase: folD.
4) 10-Formyltetrahydrofolate <=> Tetrahydrofolate. Reaction R00943.

## Assimilatory sulfate reduction, sulfate => H2S (module M00176, partly present)
1) Sulfate <=> Adenylyl sulfate. ATP + Sulfate <=> Diphosphate + Adenylyl sulfate (R00529, EC 2.7.7.4). Catalysed by sulfate adenylyltransferase: sat (NLJ82_07385).
2) Adenylyl sulfate <=> 3'-Phosphoadenylyl sulfate. ATP + Adenylyl sulfate <=> ADP + 3'-Phosphoadenylyl sulfate (R00509, EC 2.7.1.25). Catalysed by adenylylsulfate kinase: cysC (NLJ82_07390).
3) 3'-Phosphoadenylyl sulfate <=> Sulfite. Thioredoxin + 3'-Phosphoadenylyl sulfate <=> Thioredoxin disulfide + Sulfite + Adenosine 3',5'-bisphosphate (R02021, EC 1.8.4.8). Catalysed by phosphoadenosine phosphosulfate reductase: NLJ82_07380.
4) Sulfite <=> Hydrogen sulfide. Reaction R00858 or R00859.

## Isoleucine biosynthesis, pyruvate => 2-oxobutanoate (module M00535, partly present)
1) Pyruvate <=> (R)-2-Methylmalate. Reaction R07399.
2) (R)-2-Methylmalate <=> 2-Methylmaleate. (R)-2-Methylmalate <=> 2-Methylmaleate + H2O (R03896, EC 4.2.1.35). Catalysed by 3-isopropylmalate/(R)-2-methylmalate dehydratase large subunit: leuC; 3-isopropylmalate/(R)-2-methylmalate dehydratase small subunit: leuD.
3) 2-Methylmaleate <=> D-erythro-3-Methylmalate. 2-Methylmaleate + H2O <=> D-erythro-3-Methylmalate (R03898, EC 4.2.1.35). Catalysed by 3-isopropylmalate/(R)-2-methylmalate dehydratase large subunit: leuC; 3-isopropylmalate/(R)-2-methylmalate dehydratase small subunit: leuD.
4) D-erythro-3-Methylmalate <=> 2-Oxobutanoate. 2-Oxobutanoate + CO2 + NADH + H+ <=> D-erythro-3-Methylmalate + NAD+ (R00994, EC 1.1.1.85). Catalysed by 3-isopropylmalate dehydrogenase: leuB.

## Fatty acid biosynthesis, initiation (module M00082, partly present)
1) Acetyl-CoA <=> Malonyl-CoA. ATP + Acetyl-CoA + HCO3- <=> ADP + Orthophosphate + Malonyl-CoA (R00742, EC 6.4.1.2). Catalysed by acetyl-CoA carboxylase, biotin carboxylase subunit: NLJ82_12070, accC (NLJ82_20345); acetyl-CoA carboxylase carboxyl transferase subunit alpha: accA (NLJ82_22500); acetyl-CoA carboxylase carboxyl transferase subunit beta: accD (NLJ82_22505); acetyl-CoA carboxylase biotin carboxyl carrier protein: NLJ82_12075, accB (NLJ82_20350).
2) Malonyl-CoA <=> Malonyl-[acyl-carrier protein]. Malonyl-CoA + Acyl-carrier protein <=> CoA + Malonyl-[acyl-carrier protein] (R01626, EC 2.3.1.39). Catalysed by [acyl-carrier-protein] S-malonyltransferase: fabD (NLJ82_18650).
3) From the substrate of step 1: Acetyl-CoA <=> Acetyl-[acyl-carrier protein]. Reaction R01624.
4) Acetyl-[acyl-carrier protein] + Malonyl-[acyl-carrier protein] <=> Acetoacetyl-[acp]. Reaction R04355 (fabF), as in step 1 of module M00083.

## Serine biosynthesis, glycerate-3P => serine (module M00020, partly present)
1) 3-Phospho-D-glycerate <=> 3-Phosphonooxypyruvate. 3-Phospho-D-glycerate + NAD+ <=> 3-Phosphonooxypyruvate + NADH + H+ (R01513, EC 1.1.1.95). Catalysed by D-3-phosphoglycerate dehydrogenase / 2-oxoglutarate reductase: NLJ82_15385.
2) 3-Phosphonooxypyruvate <=> O-Phospho-L-serine. O-Phospho-L-serine + 2-Oxoglutarate <=> 3-Phosphonooxypyruvate + L-Glutamate (R04173, EC 2.6.1.52). Catalysed by phosphoserine aminotransferase: serC (NLJ82_15390).
3) O-Phospho-L-serine <=> L-Serine. Reaction R00582.

## Glutathione biosynthesis, glutamate => glutathione (module M00118, partly present)
1) L-Glutamate <=> gamma-L-Glutamyl-L-cysteine. ATP + L-Glutamate + L-Cysteine <=> ADP + Orthophosphate + gamma-L-Glutamyl-L-cysteine (R00894, EC 6.3.2.2). Catalysed by glutamate---cysteine ligase: gshAB (NLJ82_27665).
2) gamma-L-Glutamyl-L-cysteine <=> Glutathione. ATP + gamma-L-Glutamyl-L-cysteine + Glycine <=> ADP + Orthophosphate + Glutathione (R00497, EC 6.3.2.3). Catalysed by glutamate---cysteine ligase / glutathione synthase: gshAB.

## Galactose degradation, Leloir pathway, galactose => alpha-D-glucose-1P (module M00632, partly present)
1) D-Galactose <=> alpha-D-Galactose. Reaction R10619.
2) alpha-D-Galactose <=> alpha-D-Galactose 1-phosphate. Reaction R01092.
3) alpha-D-Galactose 1-phosphate + UDP-glucose <=> UDP-alpha-D-galactose + D-Glucose 1-phosphate. UDP-glucose + alpha-D-Galactose 1-phosphate <=> D-Glucose 1-phosphate + UDP-alpha-D-galactose (R00955, EC 2.7.7.12). Catalysed by UDPglucose--hexose-1-phosphate uridylyltransferase: galT (NLJ82_09935).
4) UDP-alpha-D-galactose <=> UDP-glucose. UDP-glucose <=> UDP-alpha-D-galactose (R00291, EC 5.1.3.2). Catalysed by UDP-glucose 4-epimerase: galE (NLJ82_25930).

## Glycogen degradation, glycogen => glucose-6P (module M00855, partly present)
1) Starch <=> D-Glucose 1-phosphate. Starch + Orthophosphate <=> Amylose + D-Glucose 1-phosphate (R02111, EC 2.4.1.1). Catalysed by glycogen phosphorylase: glgP (NLJ82_23885); pullulanase: pulA (NLJ82_12855), pulA (NLJ82_23050).
2) D-Glucose 1-phosphate <=> D-Glucose 6-phosphate (R08639, EC 5.4.2.2). Catalysed by phosphoglucomutase: NLJ82_24170, NLJ82_25920.

## Guanine ribonucleotide degradation, GMP => Urate (module M00959, partly present)
1) GMP <=> Guanosine. GMP + H2O <=> Guanosine + Orthophosphate (R01227, EC 3.1.3.5). Catalysed by 5'-nucleotidase: NLJ82_19950; 5'-nucleotidase / UDP-sugar diphosphatase: NLJ82_14790.
2) Guanosine <=> Guanine. Guanosine + Orthophosphate <=> Guanine + alpha-D-Ribose 1-phosphate (R02147, EC 2.4.2.1). Catalysed by purine-nucleoside phosphorylase: NLJ82_19880; purine-nucleoside phosphorylase: deoD; purine-nucleoside/S-methyl-5'-thioadenosine phosphorylase / adenosine deaminase: pgeF.
3) Guanine <=> Xanthine. Reaction R01676.
4) Xanthine <=> Urate. Reaction R02103 or R02107.

## CDP-Abe biosynthesis, Glc-1P => CDP-Abe (module M01030, partly present)
1) D-Glucose 1-phosphate <=> CDP-glucose. CTP + D-Glucose 1-phosphate <=> Diphosphate + CDP-glucose (R00956, EC 2.7.7.33). Catalysed by glucose-1-phosphate cytidylyltransferase: rfbF (NLJ82_15880).
2) CDP-glucose <=> CDP-4-dehydro-6-deoxy-D-glucose. CDP-glucose <=> CDP-4-dehydro-6-deoxy-D-glucose + H2O (R02426, EC 4.2.1.45). Catalysed by CDP-glucose 4,6-dehydratase: rfbG (NLJ82_15885).
3) CDP-4-dehydro-6-deoxy-D-glucose <=> CDP-4-dehydro-3,6-dideoxy-D-glucose. Reaction R03391 or R03392.
4) CDP-4-dehydro-3,6-dideoxy-D-glucose <=> CDP-abequose. Reaction R08711.

## Further reactions
  3-Oxopalmitoyl-CoA <=> Tetradecanoyl-CoA + Acetyl-CoA. Tetradecanoyl-CoA + Acetyl-CoA <=> CoA + 3-Oxopalmitoyl-CoA (R03991, EC 2.3.1.16). Catalysed by acetyl-CoA acyltransferase: NLJ82_24590.
  3-Oxotetradecanoyl-CoA <=> Lauroyl-CoA + Acetyl-CoA. Lauroyl-CoA + Acetyl-CoA <=> CoA + 3-Oxotetradecanoyl-CoA (R03858, EC 2.3.1.16). Catalysed by acetyl-CoA acyltransferase: NLJ82_24590.
  3-Oxododecanoyl-CoA <=> Decanoyl-CoA + Acetyl-CoA. Decanoyl-CoA + Acetyl-CoA <=> CoA + 3-Oxododecanoyl-CoA (R04742, EC 2.3.1.16). Catalysed by acetyl-CoA acyltransferase: NLJ82_24590.
  3-Oxodecanoyl-CoA <=> Octanoyl-CoA + Acetyl-CoA. Octanoyl-CoA + Acetyl-CoA <=> CoA + 3-Oxodecanoyl-CoA (R03778, EC 2.3.1.16). Catalysed by acetyl-CoA acyltransferase: NLJ82_24590.
  3-Oxooctanoyl-CoA <=> Hexanoyl-CoA + Acetyl-CoA. Hexanoyl-CoA + Acetyl-CoA <=> CoA + 3-Oxooctanoyl-CoA (R04747, EC 2.3.1.16). Catalysed by acetyl-CoA acyltransferase: NLJ82_24590.
  Hexanoyl-CoA <=> trans-Hex-2-enoyl-CoA. Hexanoyl-CoA + FAD <=> trans-Hex-2-enoyl-CoA + FADH2 (R04751, EC 1.3.8.1). Catalysed by butyryl-CoA dehydrogenase: acdA (NLJ82_26350).
  3-Oxohexanoyl-CoA <=> Butanoyl-CoA + Acetyl-CoA. Acetyl-CoA + Butanoyl-CoA <=> CoA + 3-Oxohexanoyl-CoA (R01177, EC 2.3.1.16, 2.3.1.9). Catalysed by acetyl-CoA C-acetyltransferase: NLJ82_17165, NLJ82_19550, NLJ82_26365; acetyl-CoA acyltransferase: NLJ82_24590.
  Butanoyl-CoA <=> Crotonoyl-CoA. Butanoyl-CoA + FAD <=> FADH2 + Crotonoyl-CoA (R01175, EC 1.3.8.1). Catalysed by butyryl-CoA dehydrogenase: acdA.
  Acetoacetyl-CoA <=> Acetyl-CoA. 2 Acetyl-CoA <=> CoA + Acetoacetyl-CoA (R00238, EC 2.3.1.16, 2.3.1.9). Catalysed by acetyl-CoA C-acetyltransferase: NLJ82_17165, NLJ82_19550, NLJ82_26365; acetyl-CoA acyltransferase: NLJ82_24590.
  (S)-Methylmalonyl-CoA <=> (R)-Methylmalonyl-CoA. (R)-Methylmalonyl-CoA <=> (S)-Methylmalonyl-CoA (R02765, EC 5.1.99.1). Catalysed by methylmalonyl-CoA/ethylmalonyl-CoA epimerase: NLJ82_09470.
  Acetaldehyde <=> Acetyl-CoA. Acetaldehyde + CoA + NAD+ <=> Acetyl-CoA + NADH + H+ (R00228, EC 1.2.1.10). Catalysed by acetaldehyde dehydrogenase / alcohol dehydrogenase: adhE (NLJ82_21245).
  3-Oxo-OPC8-CoA <=> OPC6-CoA. OPC6-CoA + Acetyl-CoA <=> CoA + 3-Oxo-OPC8-CoA (R07891, EC 2.3.1.16). Catalysed by acetyl-CoA acyltransferase: NLJ82_24590.
  3-Oxo-OPC6-CoA <=> OPC4-CoA. OPC4-CoA + Acetyl-CoA <=> CoA + 3-Oxo-OPC6-CoA (R07895, EC 2.3.1.16). Catalysed by acetyl-CoA acyltransferase: NLJ82_24590.
  3-Oxo-OPC4-CoA <=> (+)-7-Isojasmonic acid CoA. (+)-7-Isojasmonic acid CoA + Acetyl-CoA <=> CoA + 3-Oxo-OPC4-CoA (R07899, EC 2.3.1.16). Catalysed by acetyl-CoA acyltransferase: NLJ82_24590.
  Pyruvate <=> Oxaloacetate. ATP + Pyruvate + HCO3- <=> ADP + Orthophosphate + Oxaloacetate (R00344, EC 6.4.1.1). Catalysed by pyruvate carboxylase: pyc (NLJ82_19145).
  Acetoacetyl-CoA <=> (R)-3-Hydroxybutanoyl-CoA. (R)-3-Hydroxybutanoyl-CoA + NADP+ <=> Acetoacetyl-CoA + NADPH + H+ (R01977, EC 1.1.1.36). Catalysed by acetoacetyl-CoA reductase: NLJ82_06860.
  (R)-3-Hydroxybutanoyl-CoA <=> Crotonoyl-CoA. (R)-3-Hydroxybutanoyl-CoA <=> Crotonoyl-CoA + H2O (R03027, EC 4.2.1.55). Catalysed by 3-hydroxybutyryl-CoA dehydratase: NLJ82_06840.
  (2S)-Ethylmalonyl-CoA <=> (2R)-Ethylmalonyl-CoA (R09979, EC 5.1.99.1). Catalysed by methylmalonyl-CoA/ethylmalonyl-CoA epimerase: NLJ82_09470.
  2-Oxoglutarate <=> L-Glutamate. L-Glutamate + NADP+ + H2O <=> 2-Oxoglutarate + Ammonia + NADPH + H+ (R00248, EC 1.4.1.13). Catalysed by glutamate synthase (NADPH) large chain: NLJ82_02795.
  D-Erythrose 4-phosphate + Glycerone phosphate <=> Sedoheptulose 1,7-bisphosphate. Sedoheptulose 1,7-bisphosphate <=> Glycerone phosphate + D-Erythrose 4-phosphate (R01829, EC 4.1.2.13). Catalysed by fructose-bisphosphate aldolase, class II: NLJ82_26320.
  Uroporphyrinogen III <=> Precorrin 2. 2 S-Adenosyl-L-methionine + Uroporphyrinogen III <=> 2 S-Adenosyl-L-homocysteine + Precorrin 2 (R03194, EC 2.1.1.107). Catalysed by uroporphyrin-III C-methyltransferase: cobA (NLJ82_07405).
  5-Aminopentanoate <=> 5-Oxopentanoate. 5-Aminopentanoate + 2-Oxoglutarate <=> 5-Oxopentanoate + L-Glutamate (R02274, EC 2.6.1.48). Catalysed by 4-aminobutyrate aminotransferase / (S)-3-amino-2-methylpropionate transaminase / 5-aminovalerate transaminase: gabT.
  5-Oxopentanoate <=> Glutarate. 5-Oxopentanoate + NAD+ + H2O <=> Glutarate + NADH + H+ (R02401, EC 1.2.1.20). Catalysed by succinate-semialdehyde dehydrogenase / glutarate-semialdehyde dehydrogenase: gabD.
  L-Lysine <=> D-Lysine (R00460, EC 5.1.1.10). Catalysed by amino-acid racemase: NLJ82_10745, NLJ82_23310.
  Hydroxypyruvate <=> D-Glycerate. D-Glycerate + NAD+ <=> Hydroxypyruvate + NADH + H+ (R01388, EC 1.1.1.81). Catalysed by glyoxylate/hydroxypyruvate/2-ketogluconate reductase: NLJ82_24090.
  D-Glycerate <=> 2-Phospho-D-glycerate. D-Glycerate + ATP <=> 2-Phospho-D-glycerate + ADP (R08572, EC 2.7.1.165). Catalysed by glycerate 2-kinase: NLJ82_00940.
  2-Phosphoglycolate <=> Glycolate. 2-Phosphoglycolate + H2O <=> Glycolate + Orthophosphate (R01334, EC 3.1.3.18). Catalysed by phosphoglycolate phosphatase: NLJ82_01890, NLJ82_10730, NLJ82_10785.
  Glycolate + Oxygen <=> Glyoxylate + Hydrogen peroxide (R00475, EC 1.1.3.15). Catalysed by glycolate dehydrogenase FAD-linked subunit: glcD (NLJ82_06765); glycolate dehydrogenase iron-sulfur subunit: NLJ82_06760.
  Hydroxypyruvate <=> D-Glycerate. D-Glycerate + NADP+ <=> Hydroxypyruvate + NADPH + H+ (R01392, EC 1.1.1.79, 1.1.1.81). Catalysed by glyoxylate/hydroxypyruvate/2-ketogluconate reductase: NLJ82_24090.
  Uridine <=> alpha-D-Ribose 1-phosphate. Uridine + Orthophosphate <=> Uracil + alpha-D-Ribose 1-phosphate (R01876, EC 2.4.2.2). Catalysed by pyrimidine-nucleoside phosphorylase: NLJ82_19875.
  2-Methoxy-6-all-trans-polyprenyl-1,4-benzoquinol <=> 5-Methoxy-2-methyl-3-(all-trans-polyprenyl)benzene-1,4-diol. S-Adenosyl-L-methionine + 2-Methoxy-6-all-trans-polyprenyl-1,4-benzoquinol <=> S-Adenosyl-L-homocysteine + 5-Methoxy-2-methyl-3-(all-trans-polyprenyl)benzene-1,4-diol (R09737, EC 2.1.1.201). Catalysed by demethylmenaquinone methyltransferase / 2-methoxy-6-polyprenyl-1,4-benzoquinol methylase: menG.
  UDP-glucose <=> UDP-glucuronate. UDP-glucose + H2O + 2 NAD+ <=> UDP-glucuronate + 2 NADH + 2 H+ (R00286, EC 1.1.1.22). Catalysed by UDPglucose 6-dehydrogenase: NLJ82_25580.
  (3S)-3-Hydroxyadipyl-CoA <=> 3-Oxoadipyl-CoA. (3S)-3-Hydroxyadipyl-CoA + NAD+ <=> 3-Oxoadipyl-CoA + NADH + H+ (R06941, EC 1.1.1.157). Catalysed by 3-hydroxybutyryl-CoA dehydrogenase: NLJ82_26360.
  3-Oxoadipyl-CoA <=> Succinyl-CoA. Succinyl-CoA + Acetyl-CoA <=> CoA + 3-Oxoadipyl-CoA (R00829, EC 2.3.1.16). Catalysed by acetyl-CoA acyltransferase: NLJ82_24590.
